SRR22360822_bin.19 (ParkinsonLab/Chicken_microbiome): methylerythritol phosphate pathway I
Organism: an organism or community that the file does not name
13 reactions and 5 genes.

1. CTP: 2-C-Methyl-D-erythritol 4-phosphate cytidylyltransferase, EC 2.7.7.60
   CTP + 2-C-methyl-D-erythritol4-phosphate ⇌ PPi + 4--cytidine5-diphospho-2-C-methyl-D-erythritol  (cytosol)
   Genes: k141_78736_3860_2814
   KEGG R05633; MetaNetX MNXR96807

2. ATP:4-(Cytidine 5'-diphospho)-2-C-methyl-D-erythritol 2-phosphotransferase, EC 2.7.1.148
   ATP + 4--cytidine5-diphospho-2-C-methyl-D-erythritol → H+ + ADP + 2-phospho-4--cytidine5-diphospho-2-C-methyl-D-erythritol  (cytosol)
   KEGG R05634; MetaNetX MNXR96558

3. 2-Phospho-4-(cytidine 5'-diphospho)-2-C-methyl-D-erythritol CMP-lyase (cyclizing), EC 4.6.1.12
   2-phospho-4--cytidine5-diphospho-2-C-methyl-D-erythritol → CMP + 2-C-methyl-D-erythritol2-4-cyclodiphosphate  (cytosol)
   Genes: k141_78736_3860_2814
   KEGG R05637; MetaNetX MNXR101424

4. 2C-methyl-D-erythritol 2,4 cyclodiphosphate dehydratase, EC 1.17.7.3
   H+ + NADH + 2-C-methyl-D-erythritol2-4-cyclodiphosphate → H2O + NAD + 1-Hydroxy-2-methyl-2-butenyl 4-diphosphate  (cytosol)
   Genes: k141_45477_5228_6022

5. isopentenyl-diphosphate:NAD(P)+ oxidoreductase, EC 1.17.7.4, 1.17.1.2
   H+ + NADPH + 1-Hydroxy-2-methyl-2-butenyl 4-diphosphate → H2O + NADP + Isopentenyldiphosphate  (cytosol)
   Genes: k141_109967_15193_13295

6. Isopentenyl-diphosphate delta3-delta2-isomerase, EC 5.3.3.2
   Isopentenyldiphosphate ⇌ DMAPP  (cytosol)
   KEGG R01123; MetaNetX MNXR100796

7. 1-hydroxy-2-methyl-2-(E)-butenyl 4-diphosphate reductase (dmpp), EC 1.17.7.4, 1.17.1.2
   H2O + NAD + DMAPP → H+ + NADH + 1-Hydroxy-2-methyl-2-butenyl 4-diphosphate  (cytosol)
   Genes: k141_109967_15193_13295

8. dimethyallyl diphosphate:NADP+ oxidoreductase, EC 1.17.7.4, 1.17.1.2
   H+ + NADPH + 1-Hydroxy-2-methyl-2-butenyl 4-diphosphate → H2O + NADP + DMAPP  (cytosol)
   Genes: k141_109967_15193_13295

9. isopentenyl-diphosphate:NAD+ oxidoreductase, EC 1.17.7.4, 1.17.1.2
   H+ + NADH + 1-Hydroxy-2-methyl-2-butenyl 4-diphosphate → H2O + NAD + Isopentenyldiphosphate  (cytosol)
   Genes: k141_109967_15193_13295

10. (E)-4-hydroxy-3-methylbut-2-enyl-diphosphate synthase, EC 1.17.7.3
   2 H+ + 2-C-methyl-D-erythritol2-4-cyclodiphosphate + 2 Reducedferredoxin → H2O + 1-Hydroxy-2-methyl-2-butenyl 4-diphosphate + 2 Oxidizedferredoxin  (cytosol)
   Genes: k141_45477_5228_6022

11. 1-Deoxy-D-xylulose-5-phosphate pyruvate-lyase (carboxylating), EC 2.2.1.7, 4.1.3.37
   H+ + Pyruvate + Glyceraldehyde3-phosphate → CO2 + 1-deoxy-D-xylulose5-phosphate  (cytosol)
   Genes: k141_66102_5437_3851
   KEGG R05636; MetaNetX MNXR97831

12. 1-Deoxy-D-xylulose-5-phosphate isomeroreductase, EC 1.1.1.267
   NADP + 2-C-methyl-D-erythritol4-phosphate ⇌ H+ + NADPH + 1-deoxy-D-xylulose5-phosphate  (cytosol)
   Genes: k141_45477_2917_4059
   KEGG R05688; MetaNetX MNXR97830

13. Isopentenyl phosphate isomerase, EC 5.3.3.2
   Isopentenyl phosphate ⇌ DMAP  (cytosol)

Genes: k141_78736_3860_2814, k141_66102_5437_3851, k141_45477_2917_4059, k141_109967_15193_13295, k141_45477_5228_6022